# Microbial metabolism in diverse environments - Paraburkholderia sabiae (part 2 of 3)
KEGG pathway psaa01120
Organism: Paraburkholderia sabiae (Prokaryotes > Bacteria > Betaproteobacteria > Paraburkholderia)
Projected from a reference pathway through KEGG orthologs, so not all of it need apply to this organism.

[Further reactions]
* 5,10-Methylenetetrahydrofolate <=> 5-Methyltetrahydrofolate. 5-Methyltetrahydrofolate + NAD+ <=> 5,10-Methylenetetrahydrofolate + NADH + H+ (R07168, EC 1.5.1.54). Catalysed by methylenetetrahydrofolate reductase (NADH): metF (QEN71_28710).
* E-Phenylitaconyl-CoA <=> (2S)-[(R)-Hydroxy(phenyl)methyl]succinyl-CoA. E-Phenylitaconyl-CoA + H2O <=> (2S)-[(R)-Hydroxy(phenyl)methyl]succinyl-CoA (R05599, EC 4.2.1.180). Catalysed by (E)-benzylidenesuccinyl-CoA hydratase: QEN71_15965.
* Nicotinate <=> 6-Hydroxynicotinate. Nicotinate + H2O + 2 Ferricytochrome <=> 6-Hydroxynicotinate + 2 Ferrocytochrome + 2 H+ (R09473, EC 1.17.2.1). Catalysed by nicotinate dehydrogenase subunit A: QEN71_37470; nicotinate dehydrogenase subunit B: QEN71_37475.
* Maleic acid <=> Fumarate (R01087, EC 5.2.1.1). Catalysed by maleate isomerase: eutA (QEN71_12735), QEN71_41165.
* (2R)-3-Sulfolactate <=> 3-Sulfopyruvate. (2R)-3-Sulfolactate + NAD+ <=> 3-Sulfopyruvate + NADH + H+ (R07136, EC 1.1.1.37). Catalysed by malate dehydrogenase: QEN71_17565.
* D-Galactonate <=> 2-Dehydro-3-deoxy-D-galactonate. D-Galactonate <=> 2-Dehydro-3-deoxy-D-galactonate + H2O (R03033, EC 4.2.1.6). Catalysed by galactonate dehydratase: dgoD (QEN71_02295), QEN71_14610.
* 3-Oxopropanoate <=> Acetyl-CoA. 3-Oxopropanoate + CoA + NAD+ <=> Acetyl-CoA + CO2 + NADH + H+ (R00705, EC 1.2.1.18, 1.2.1.27). Catalysed by malonate-semialdehyde dehydrogenase (acetylating) / methylmalonate-semialdehyde dehydrogenase: QEN71_11140, QEN71_12395, QEN71_29400, QEN71_37645.
* 3-Oxopropanoate <=> Acetyl-CoA. 3-Oxopropanoate + CoA + NADP+ <=> Acetyl-CoA + CO2 + NADPH + H+ (R00706, EC 1.2.1.18). Catalysed by malonate-semialdehyde dehydrogenase (acetylating) / methylmalonate-semialdehyde dehydrogenase: QEN71_11140, QEN71_12395, QEN71_29400, QEN71_37645.
* (S)-Malate <=> Pyruvate + CO2. (S)-Malate + NADP+ <=> Pyruvate + CO2 + NADPH + H+ (R00216, EC 1.1.1.40). Catalysed by malate dehydrogenase (oxaloacetate-decarboxylating)(NADP+): QEN71_27035, QEN71_28450.
* Toluene <=> Benzyl alcohol. Benzyl alcohol + 2 Oxidized ferredoxin + H2O <=> Toluene + Oxygen + 2 Reduced ferredoxin + 2 H+ (R02550, EC 1.14.13.-). Catalysed by toluene monooxygenase system protein A: QEN71_40025; toluene monooxygenase system protein B: QEN71_40030; toluene monooxygenase system ferredoxin subunit: QEN71_40035; toluene monooxygenase system protein D: QEN71_40040; toluene monooxygenase system protein E: QEN71_40045.
* Methanol <=> Formaldehyde. Methanol + 2 Ferricytochrome cL <=> Formaldehyde + 2 Ferrocytochrome cL + 2 H+ (R01146, EC 1.1.2.10). Catalysed by lanthanide-dependent methanol dehydrogenase: QEN71_32845.
* Thiosulfate <=> Sulfate. Thiosulfate + 5 H2O + 8 Ferricytochrome c <=> 2 Sulfate + 8 Ferrocytochrome c + 10 H+ (R10151). Catalysed by sulfane dehydrogenase subunit SoxC: soxC (QEN71_29815); S-disulfanyl-L-cysteine oxidoreductase SoxD: QEN71_29810.
* Acetaldehyde <=> Acetate. Acetaldehyde + NAD+ + H2O <=> Acetate + NADH + H+ (R00710, EC 1.2.1.3). Catalysed by aldehyde dehydrogenase (NAD+): QEN71_07095, QEN71_13660, QEN71_20190, QEN71_20435, QEN71_21065, QEN71_23575, QEN71_24920, QEN71_31875, QEN71_31960, QEN71_37075, QEN71_38170, QEN71_42020.
* Acetaldehyde <=> Acetate. Acetaldehyde + NADP+ + H2O <=> Acetate + NADPH + H+ (R00711, EC 1.2.1.-). Catalysed by aldehyde dehydrogenase: QEN71_00050.
* Acetylene <=> Ethylene. Acetylene + Reduced ferredoxin + 2 H+ + ATP + H2O <=> Ethylene + Oxidized ferredoxin + ADP + Orthophosphate (R05496, EC 1.18.6.1). Catalysed by nitrogenase molybdenum-iron protein alpha chain: nifD (QEN71_42385); nitrogenase iron protein NifH: nifH (QEN71_39810), nifH (QEN71_42380); nitrogenase molybdenum-iron protein beta chain: nifK (QEN71_42390).
* Glycolaldehyde <=> Glycolate. Glycolaldehyde + NAD+ + H2O <=> Glycolate + NADH + H+ (R01333, EC 1.2.1.21). Catalysed by lactaldehyde dehydrogenase / glycolaldehyde dehydrogenase: aldA (QEN71_14620).
* Glycolate <=> Glyoxylate. Glycolate + NADP+ <=> Glyoxylate + NADPH + H+ (R00465, EC 1.1.1.79). Catalysed by glyoxylate/hydroxypyruvate/2-ketogluconate reductase: QEN71_04460, QEN71_07265; glyoxylate/hydroxypyruvate reductase: QEN71_01065, QEN71_32020.
* Glycolate <=> Glyoxylate. Glycolate + Oxygen <=> Glyoxylate + Hydrogen peroxide (R00475, EC 1.1.3.15). Catalysed by glycolate dehydrogenase FAD-linked subunit: QEN71_26575, glcD (QEN71_38005); glycolate dehydrogenase FAD-binding subunit: glcE (QEN71_26580), glcE (QEN71_38010); glycolate dehydrogenase iron-sulfur subunit: glcF (QEN71_26585), glcF (QEN71_38015).
* Glycolate <=> Glyoxylate. Glycolate + Acceptor <=> Glyoxylate + Reduced acceptor (R00476, EC 1.1.99.14). Catalysed by glycolate dehydrogenase FAD-linked subunit: QEN71_26575, glcD; glycolate dehydrogenase FAD-binding subunit: glcE; glycolate dehydrogenase iron-sulfur subunit: glcF.
* Glycolate <=> Glyoxylate. Glycolate + NAD+ <=> Glyoxylate + NADH + H+ (R00717, EC 1.1.1.29). Catalysed by glycerate dehydrogenase: QEN71_12155, QEN71_12185, QEN71_33995.
* Succinate <=> Succinyl-CoA. Succinyl-CoA + Acetate <=> Acetyl-CoA + Succinate (R10343, EC 2.8.3.18). Catalysed by succinyl-CoA:acetate CoA-transferase: QEN71_07615.
* Fumarate + Acetoacetate <=> 4-Fumarylacetoacetate. Acetoacetate + Fumarate <=> 4-Fumarylacetoacetate + H2O (R01364, EC 3.7.1.2). Catalysed by fumarylacetoacetase: fahA (QEN71_26150), fahA (QEN71_35645); fumarylacetoacetate (FAA) hydrolase: QEN71_01220.
* (S)-Malate <=> Glyoxylate. (S)-Malate + CoA <=> Acetyl-CoA + H2O + Glyoxylate (R00472, EC 2.3.3.9). Catalysed by malate synthase: aceB (QEN71_06250), QEN71_31815.
* Pyruvate <=> Phosphoenolpyruvate. ATP + Pyruvate <=> ADP + Phosphoenolpyruvate (R00200, EC 2.7.1.40). Catalysed by pyruvate kinase: pyk (QEN71_02430), pyk (QEN71_12195), pyk (QEN71_41430).
* Phosphoenolpyruvate <=> 3-Phosphonopyruvate (R00661, EC 5.4.2.9). Catalysed by phosphoenolpyruvate phosphomutase: aepX (QEN71_14455).
* 3-Phosphonopyruvate <=> Phosphonoacetaldehyde. 3-Phosphonopyruvate <=> Phosphonoacetaldehyde + CO2 (R04053, EC 4.1.1.82). Catalysed by phosphonopyruvate decarboxylase: aepY (QEN71_14450).
* Phosphonoacetaldehyde <=> Phosphonoacetate. Phosphonoacetaldehyde + NAD+ + H2O <=> Phosphonoacetate + NADH + H+ (R04251, EC 1.2.1.-). Catalysed by phosphonoacetaldehyde dehydrogenase: phnY (QEN71_20785), phnY (QEN71_21290).
* Phosphonoacetate <=> Acetate. Phosphonoacetate + H2O <=> Acetate + Orthophosphate (R00318, EC 3.11.1.2). Catalysed by phosphonoacetate hydrolase: phnA (QEN71_20790), phnA (QEN71_21285).
* Pyruvate <=> Acetyl-CoA. Pyruvate + CoA + NAD+ <=> Acetyl-CoA + CO2 + NADH + H+ (R00209, EC 1.2.1.104). Catalysed by pyruvate dehydrogenase E1 component: aceE (QEN71_05725), mdeB (QEN71_23695), mdeB (QEN71_40215); dihydrolipoyl dehydrogenase: lpdA (QEN71_05735), QEN71_10420, lpdA (QEN71_23045), lpdA (QEN71_40200); pyruvate dehydrogenase E2 component (dihydrolipoyllysine-residue acetyltransferase): aceF (QEN71_05730), QEN71_14125, aceF (QEN71_40205).
* Pyruvate + Succinate semialdehyde <=> 2,4-Dihydroxyhept-2-enedioate. Succinate semialdehyde + Pyruvate <=> 2,4-Dihydroxyhept-2-enedioate (R01647, EC 4.1.2.52). Catalysed by 4-hydroxy-2-oxoheptanedioate aldolase: hpaI (QEN71_12055), QEN71_31340, hpaI (QEN71_34400), QEN71_38745, QEN71_39690.
* Succinate semialdehyde <=> Succinate. Succinate semialdehyde + NAD+ + H2O <=> Succinate + NADH + H+ (R00713, EC 1.2.1.16). Catalysed by succinate-semialdehyde dehydrogenase / glutarate-semialdehyde dehydrogenase: QEN71_09765, gabD, QEN71_12060, QEN71_17165, QEN71_19970, QEN71_31995, QEN71_38485, QEN71_38770.
* Succinate semialdehyde <=> Succinate. Succinate semialdehyde + NADP+ + H2O <=> Succinate + NADPH + H+ (R00714, EC 1.2.1.16, 1.2.1.79). Catalysed by succinate-semialdehyde dehydrogenase / glutarate-semialdehyde dehydrogenase: QEN71_09765, gabD, QEN71_12060, QEN71_17165, QEN71_19970, QEN71_31995, QEN71_38485, QEN71_38770.
* (S)-3-Hydroxybutanoyl-CoA <=> Acetoacetyl-CoA. (S)-3-Hydroxybutanoyl-CoA + NADP+ <=> Acetoacetyl-CoA + NADPH + H+ (R01976, EC 1.1.1.157). Catalysed by 3-hydroxybutyryl-CoA dehydrogenase: QEN71_24015, QEN71_37845.
* 4-Methylcatechol <=> 3-Methyl-cis,cis-hexadienedioate. 4-Methylcatechol + Oxygen <=> 3-Methyl-cis,cis-hexadienedioate (R05299, EC 1.13.11.1). Catalysed by catechol 1,2-dioxygenase: catA.
* 3-Methyl-cis,cis-hexadienedioate <=> 3-Methylmuconolactone (R09229, EC 5.5.1.1). Catalysed by muconate cycloisomerase: QEN71_15720.
* Oxaloacetate <=> Phosphoenolpyruvate. GTP + Oxaloacetate <=> GDP + Phosphoenolpyruvate + CO2 (R00431, EC 4.1.1.32). Catalysed by phosphoenolpyruvate carboxykinase (GTP): QEN71_00130.
* Oxaloacetate <=> Phosphoenolpyruvate. ITP + Oxaloacetate <=> IDP + Phosphoenolpyruvate + CO2 (R00726, EC 4.1.1.32). Catalysed by phosphoenolpyruvate carboxykinase (GTP): QEN71_00130.
* Adipyl-CoA <=> 5-Carboxy-2-pentenoyl-CoA. Adipyl-CoA + FAD <=> 5-Carboxy-2-pentenoyl-CoA + FADH2 (R06943, EC 1.3.99.-). Catalysed by acyl-CoA dehydrogenase: QEN71_13520.
* L-Glutamate <=> L-Glutamine. 2 L-Glutamate + NADP+ <=> L-Glutamine + 2-Oxoglutarate + NADPH + H+ (R00114, EC 1.4.1.13). Catalysed by glutamate synthase (NADPH) large chain: QEN71_28005; glutamate synthase (NADPH) small chain: QEN71_28000.
* L-Glutamate <=> 2-Oxoglutarate. L-Glutamate + NAD+ + H2O <=> 2-Oxoglutarate + Ammonia + NADH + H+ (R00243, EC 1.4.1.2, 1.4.1.3). Catalysed by glutamate dehydrogenase (NAD(P)+): QEN71_26885; glutamate dehydrogenase: QEN71_20060.
* 2-Oxoglutarate <=> Succinyl-CoA. 2-Oxoglutarate + CoA + NAD+ <=> Succinyl-CoA + CO2 + NADH + H+ (R08549, EC 1.2.1.105). Catalysed by 2-oxoglutarate dehydrogenase E1 component: QEN71_23055, QEN71_38235; dihydrolipoyl dehydrogenase: lpdA, QEN71_10420; 2-oxoglutarate dehydrogenase E2 component (dihydrolipoamide succinyltransferase): odhB (QEN71_23050).
* 4-Aminobutanoate <=> Succinate semialdehyde. 4-Aminobutanoate + 2-Oxoglutarate <=> Succinate semialdehyde + L-Glutamate (R01648, EC 2.6.1.19). Catalysed by 4-aminobutyrate aminotransferase: QEN71_19975.
* 4-Aminobutanoate <=> Succinate semialdehyde. 4-Aminobutanoate + Pyruvate <=> Succinate semialdehyde + L-Alanine (R10178, EC 2.6.1.96). Catalysed by 4-aminobutyrate---pyruvate transaminase: QEN71_11330.
* L-Glutamate <=> L-Glutamyl-tRNA(Glu). tRNA(Glu) + L-Glutamate + ATP <=> L-Glutamyl-tRNA(Glu) + Diphosphate + AMP (R05578, EC 6.1.1.17). Catalysed by glutamyl-tRNA synthetase: gltX (QEN71_06200).
* L-Glutamyl-tRNA(Glu) <=> (S)-4-Amino-5-oxopentanoate. L-Glutamyl-tRNA(Glu) + NADPH + H+ <=> (S)-4-Amino-5-oxopentanoate + tRNA(Glu) + NADP+ (R04109, EC 1.2.1.70). Catalysed by glutamyl-tRNA reductase: hemA (QEN71_27660).
* (S)-4-Amino-5-oxopentanoate <=> 5-Aminolevulinate. 5-Aminolevulinate <=> (S)-4-Amino-5-oxopentanoate (R02272, EC 5.4.3.8). Catalysed by glutamate-1-semialdehyde 2,1-aminomutase: hemL (QEN71_03305), QEN71_35330.
* 5-Aminolevulinate <=> Porphobilinogen. 2 5-Aminolevulinate <=> Porphobilinogen + 2 H2O (R00036, EC 4.2.1.24). Catalysed by porphobilinogen synthase: hemB (QEN71_28110).
* Porphobilinogen <=> Hydroxymethylbilane. 4 Porphobilinogen + H2O <=> Hydroxymethylbilane + 4 Ammonia (R00084, EC 2.5.1.61). Catalysed by hydroxymethylbilane synthase: hemC (QEN71_24945).
* Hydroxymethylbilane <=> Uroporphyrinogen III. Hydroxymethylbilane <=> Uroporphyrinogen III + H2O (R03165, EC 4.2.1.75). Catalysed by uroporphyrinogen III methyltransferase / synthase: hemDX (QEN71_24940).
* Uroporphyrinogen III <=> Precorrin 2. 2 S-Adenosyl-L-methionine + Uroporphyrinogen III <=> 2 S-Adenosyl-L-homocysteine + Precorrin 2 (R03194, EC 2.1.1.107). Catalysed by uroporphyrin-III C-methyltransferase: cobA (QEN71_08705), cobA (QEN71_13600), cobA (QEN71_25225); uroporphyrinogen III methyltransferase / synthase: hemDX.
* Isocitrate <=> Glyoxylate. Isocitrate <=> Succinate + Glyoxylate (R00479, EC 4.1.3.1). Catalysed by isocitrate/methylisocitrate lyase: aceA.
* 3-Phospho-D-glycerate <=> 3-Phosphonooxypyruvate. 3-Phospho-D-glycerate + NAD+ <=> 3-Phosphonooxypyruvate + NADH + H+ (R01513, EC 1.1.1.95). Catalysed by D-3-phosphoglycerate dehydrogenase / 2-oxoglutarate reductase: QEN71_00125, QEN71_12095.
* D-Glyceraldehyde 3-phosphate <=> 3-Phospho-D-glycerate. D-Glyceraldehyde 3-phosphate + NADP+ + H2O <=> 3-Phospho-D-glycerate + NADPH + H+ (R01058, EC 1.2.1.9). Catalysed by glyceraldehyde-3-phosphate dehydrogenase (NADP+): QEN71_35725, QEN71_41435.
* Glycerone phosphate <=> Methylglyoxal. Glycerone phosphate <=> Methylglyoxal + Orthophosphate (R01016, EC 4.2.3.3). Catalysed by methylglyoxal synthase: QEN71_24375.
* D-Fructose 6-phosphate <=> D-Erythrose 4-phosphate. D-Fructose 6-phosphate + Orthophosphate <=> Acetyl phosphate + D-Erythrose 4-phosphate + H2O (R00761, EC 4.1.2.22). Catalysed by xylulose-5-phosphate/fructose-6-phosphate phosphoketolase: QEN71_09245.
* D-Ribose 5-phosphate <=> 5-Phospho-alpha-D-ribose 1-diphosphate. ATP + D-Ribose 5-phosphate <=> AMP + 5-Phospho-alpha-D-ribose 1-diphosphate (R01049, EC 2.7.6.1). Catalysed by ribose-phosphate pyrophosphokinase: QEN71_01695, prs (QEN71_35455).
* N6-Hydroxy-L-lysine <=> N6-Acetyl-N6-hydroxy-L-lysine. Acetyl-CoA + N6-Hydroxy-L-lysine <=> CoA + N6-Acetyl-N6-hydroxy-L-lysine (R03168, EC 2.3.1.102). Catalysed by acetyl CoA:N6-hydroxylysine acetyl transferase: QEN71_15775, QEN71_15790.
* Delta1-Piperideine-2-carboxylate <=> L-Pipecolate. L-Pipecolate + NAD+ <=> Delta1-Piperideine-2-carboxylate + NADH + H+ (R02201, EC 1.5.1.1). Catalysed by 1-piperideine-2-carboxylate/1-pyrroline-2-carboxylate reductase [NAD(P)H]: QEN71_08000.
* L-Serine <=> O-Acetyl-L-serine. L-Serine + Acetyl-CoA <=> O-Acetyl-L-serine + CoA (R00586, EC 2.3.1.30). Catalysed by serine O-acetyltransferase: cysE (QEN71_06105), QEN71_18060.
* Hydrogen sulfide + O-Acetyl-L-serine <=> Acetate + L-Cysteine. O-Acetyl-L-serine + Hydrogen sulfide <=> L-Cysteine + Acetate (R00897, EC 2.5.1.47). Catalysed by cysteine synthase: QEN71_36645.
* L-Serine <=> 5,10-Methylenetetrahydromethanopterin. L-Serine + 5,6,7,8-Tetrahydromethanopterin <=> 5,10-Methylenetetrahydromethanopterin + Glycine + H2O (R09099, EC 2.1.2.1). Catalysed by glycine hydroxymethyltransferase: QEN71_08310, glyA.
* 5,10-Methylenetetrahydromethanopterin <=> 5,10-Methenyltetrahydromethanopterin. 5,10-Methylenetetrahydromethanopterin + NADP+ <=> 5,10-Methenyltetrahydromethanopterin + NADPH (R08059, EC 1.5.1.-). Catalysed by methylene-tetrahydromethanopterin dehydrogenase: QEN71_32830, QEN71_34095.
* 2-Phospho-D-glycerate <=> 3-Phospho-D-glycerate (R01518, EC 5.4.2.11). Catalysed by 2,3-bisphosphoglycerate-dependent phosphoglycerate mutase: gpmA (QEN71_01445); 2,3-bisphosphoglycerate-dependent phosphoglycerate mutase: QEN71_26800.
* alpha-D-Glucose 6-phosphate <=> beta-D-Fructose 6-phosphate (R02740, EC 5.3.1.9). Catalysed by glucose-6-phosphate isomerase: pgi.
* Toluate <=> cis-1,2-Dihydroxy-4-methylcyclohexa-3,5-diene-1-carboxylate. Toluate + Oxygen + NADPH + H+ <=> cis-1,2-Dihydroxy-4-methylcyclohexa-3,5-diene-1-carboxylate + NADP+ (R05291, EC 1.14.12.-). Catalysed by benzoate/toluate 1,2-dioxygenase subunit alpha: benA; benzoate/toluate 1,2-dioxygenase subunit beta: benB; benzoate/toluate 1,2-dioxygenase reductase component: benC.
* cis-1,2-Dihydroxy-4-methylcyclohexa-3,5-diene-1-carboxylate <=> 4-Methylcatechol. cis-1,2-Dihydroxy-4-methylcyclohexa-3,5-diene-1-carboxylate + NADP+ <=> 4-Methylcatechol + CO2 + NADPH + H+ (R05293, EC 1.3.1.67). Catalysed by dihydroxycyclohexadiene carboxylate dehydrogenase: QEN71_10475.
* Homogentisate <=> 4-Maleylacetoacetate. Homogentisate + Oxygen <=> 4-Maleylacetoacetate (R02519, EC 1.13.11.5). Catalysed by homogentisate 1,2-dioxygenase: hmgA (QEN71_26155).
* 4-Maleylacetoacetate <=> 4-Fumarylacetoacetate (R03181, EC 5.2.1.2). Catalysed by maleylacetoacetate isomerase: maiA (QEN71_01655).
* Benzene-1,2,4-triol <=> 2-Maleylacetate. Benzene-1,2,4-triol + Oxygen <=> 2-Maleylacetate (R03891, EC 1.13.11.37). Catalysed by hydroxyquinol 1,2-dioxygenase: QEN71_38160.
* Benzene-1,2,4-triol <=> 3-Hydroxy-cis,cis-muconate. Benzene-1,2,4-triol + Oxygen <=> 3-Hydroxy-cis,cis-muconate (R04061, EC 1.13.11.37). Catalysed by hydroxyquinol 1,2-dioxygenase: QEN71_38160.
* 3-Fumarylpyruvate <=> Fumarate + Pyruvate. 3-Fumarylpyruvate + H2O <=> Fumarate + Pyruvate (R01085, EC 3.7.1.20). Catalysed by fumarylpyruvate hydrolase: QEN71_01650.
* 4-Hydroxybenzoate <=> Phenol. 4-Hydroxybenzoate <=> Phenol + CO2 (R01238, EC 4.1.1.61). Catalysed by flavin prenyltransferase: QEN71_19525, QEN71_27680.
* Phenol <=> Catechol. Phenol + Oxygen + NADPH + H+ <=> Catechol + NADP+ + H2O (R00815, EC 1.14.13.7). Catalysed by phenol 2-monooxygenase (NADPH): QEN71_33550.
* 3,4-Dihydroxybenzoate <=> 3-Carboxy-cis,cis-muconate. 3,4-Dihydroxybenzoate + Oxygen <=> 3-Carboxy-cis,cis-muconate (R01631, EC 1.13.11.3). Catalysed by protocatechuate 3,4-dioxygenase, alpha subunit: pcaG (QEN71_14835); protocatechuate 3,4-dioxygenase, beta subunit: pcaH (QEN71_14830).
* Formate <=> CO2. Formate + NAD+ <=> H+ + CO2 + NADH (R00519, EC 1.17.1.9). Catalysed by formate dehydrogenase: QEN71_11555; formate dehydrogenase major subunit: fdhF (QEN71_03995), fdnG (QEN71_18415); formate dehydrogenase iron-sulfur subunit: QEN71_04000, fdxH (QEN71_18420); formate dehydrogenase subunit delta: QEN71_03990; formate dehydrogenase subunit gamma: QEN71_04005, QEN71_18425.
* 4-Hydroxybenzoate <=> 3,4-Dihydroxybenzoate. 4-Hydroxybenzoate + Oxygen + NADPH + H+ <=> 3,4-Dihydroxybenzoate + NADP+ + H2O (R01298, EC 1.14.13.2). Catalysed by p-hydroxybenzoate 3-monooxygenase: pobA (QEN71_15625), QEN71_18085.
* Benzoyl-CoA <=> 2,3-Epoxy-2,3-dihydrobenzoyl-CoA. Benzoyl-CoA + NADPH + H+ + Oxygen <=> 2,3-Epoxy-2,3-dihydrobenzoyl-CoA + NADP+ + H2O (R09555, EC 1.14.13.208). Catalysed by benzoyl-CoA 2,3-epoxidase subunit A: boxA (QEN71_05375); benzoyl-CoA 2,3-epoxidase subunit B: boxB (QEN71_05370).
* 4-Hydroxybenzoate <=> 4-Hydroxybenzoyl-CoA. 4-Hydroxybenzoyl-CoA + H2O <=> 4-Hydroxybenzoate + CoA (R01301, EC 3.1.2.23). Catalysed by 4-hydroxybenzoyl-CoA thioesterase: QEN71_16070.
* Benzoate <=> Benzoyl-CoA. ATP + Benzoate + CoA <=> AMP + Diphosphate + Benzoyl-CoA (R01422, EC 6.2.1.25). Catalysed by benzoate-CoA ligase: QEN71_05350.
* Benzoate <=> (1R,6S)-1,6-Dihydroxycyclohexa-2,4-diene-1-carboxylate. Benzoate + NADPH + H+ + Oxygen <=> (1R,6S)-1,6-Dihydroxycyclohexa-2,4-diene-1-carboxylate + NADP+ (R05622, EC 1.14.12.10). Catalysed by benzoate/toluate 1,2-dioxygenase subunit alpha: benA; benzoate/toluate 1,2-dioxygenase subunit beta: benB; benzoate/toluate 1,2-dioxygenase reductase component: benC.
* Formylmethanofuran <=> Formate. Formylmethanofuran + H2O <=> Formate + Methanofuran (R08060, EC 1.2.7.12). Catalysed by formylmethanofuran dehydrogenase subunit B: QEN71_32710, QEN71_34030.
* Methylamine <=> Formaldehyde. Methylamine + H2O + 2 Amicyanin <=> Formaldehyde + Ammonia + 2 Reduced amicyanin + 2 H+ (R00606, EC 1.4.9.1). Catalysed by methylamine dehydrogenase light chain: QEN71_14410; methylamine dehydrogenase heavy chain: QEN71_14395.
* Formaldehyde <=> Formate. Formaldehyde + NAD+ + H2O <=> Formate + NADH + H+ (R00604, EC 1.2.1.46). Catalysed by glutathione-independent formaldehyde dehydrogenase: fdhA (QEN71_08185), QEN71_19115.
* S-(Hydroxymethyl)glutathione <=> S-Formylglutathione. S-(Hydroxymethyl)glutathione + NAD+ <=> S-Formylglutathione + NADH + H+ (R06983, EC 1.1.1.284). Catalysed by S-(hydroxymethyl)glutathione dehydrogenase / alcohol dehydrogenase: QEN71_02555.
* S-Formylglutathione <=> Formate. S-Formylglutathione + H2O <=> Formate + Glutathione (R00527, EC 3.1.2.12). Catalysed by S-formylglutathione hydrolase: fghA (QEN71_02560).
* Formaldehyde <=> 5,10-Methylenetetrahydromethanopterin. 5,6,7,8-Tetrahydromethanopterin + Formaldehyde <=> 5,10-Methylenetetrahydromethanopterin + H2O (R08058, EC 4.2.1.147). Catalysed by 5,6,7,8-tetrahydromethanopterin hydro-lyase: fae (QEN71_09540), fae (QEN71_17155), fae (QEN71_32805).
* Methylamine <=> N-Methyl-L-glutamate. Methylamine + L-Glutamate <=> Ammonia + N-Methyl-L-glutamate (R01586, EC 2.1.1.21). Catalysed by methylamine---glutamate N-methyltransferase subunit A: QEN71_33950; methylamine---glutamate N-methyltransferase subunit B: QEN71_33955; methylamine---glutamate N-methyltransferase subunit C: QEN71_33960.
* Toluene <=> 3-Cresol. Toluene + Oxygen + NADPH + H+ <=> 3-Cresol + NADP+ + H2O (R03562, EC 1.14.13.-). Catalysed by toluene monooxygenase system protein A: QEN71_40025; toluene monooxygenase system protein B: QEN71_40030; toluene monooxygenase system ferredoxin subunit: QEN71_40035; toluene monooxygenase system protein D: QEN71_40040; toluene monooxygenase system protein E: QEN71_40045.
* 3-Cresol <=> 2,3-Dihydroxytoluene. 3-Cresol + Oxygen + NADPH + H+ <=> 2,3-Dihydroxytoluene + NADP+ + H2O (R03566, EC 1.14.13.7). Catalysed by phenol 2-monooxygenase (NADPH): QEN71_33550.
* Toluene <=> 4-Cresol. Toluene + NADH + H+ + Oxygen <=> 4-Cresol + NAD+ + H2O (R05666, EC 1.14.13.236). Catalysed by toluene monooxygenase system protein A: QEN71_40025; toluene monooxygenase system protein B: QEN71_40030; toluene monooxygenase system ferredoxin subunit: QEN71_40035; toluene monooxygenase system protein D: QEN71_40040; toluene monooxygenase system protein E: QEN71_40045.
* 4-Cresol <=> 4-Hydroxybenzaldehyde. 4-Cresol + 4 Oxidized azurin + H2O <=> 4-Hydroxybenzaldehyde + 4 Reduced azurin + 4 H+ (R02675, EC 1.17.9.1). Catalysed by 4-cresol dehydrogenase (hydroxylating) flavoprotein subunit: QEN71_22985.
* D-Gluconic acid <=> 6-Phospho-D-gluconate. ATP + D-Gluconic acid <=> ADP + 6-Phospho-D-gluconate (R01737, EC 2.7.1.12). Catalysed by gluconokinase: QEN71_26900.
* D-Gluconic acid <=> 2-Keto-D-gluconic acid. D-Gluconic acid + NADP+ <=> 2-Keto-D-gluconic acid + NADPH + H+ (R01739, EC 1.1.1.215). Catalysed by glyoxylate/hydroxypyruvate/2-ketogluconate reductase: QEN71_04460, QEN71_07265.
* D-Gluconic acid <=> 2-Keto-D-gluconic acid. D-Gluconic acid + FAD <=> 2-Keto-D-gluconic acid + FADH2 (R01741, EC 1.1.99.3). Catalysed by gluconate 2-dehydrogenase (acceptor) , cytochrome c subunit: QEN71_08595.
* 2-Dehydro-3-deoxy-D-gluconate <=> (4S)-4,6-Dihydroxy-2,5-dioxohexanoate. 2-Dehydro-3-deoxy-D-gluconate + NAD+ <=> (4S)-4,6-Dihydroxy-2,5-dioxohexanoate + NADH + H+ (R01542, EC 1.1.1.127). Catalysed by 2-dehydro-3-deoxy-D-gluconate 5-dehydrogenase: kduD (QEN71_37280).
* L-Aspartate 4-semialdehyde <=> (2S,4S)-4-Hydroxy-2,3,4,5-tetrahydrodipicolinate. L-Aspartate 4-semialdehyde + Pyruvate <=> (2S,4S)-4-Hydroxy-2,3,4,5-tetrahydrodipicolinate + H2O (R10147, EC 4.3.3.7). Catalysed by 4-hydroxy-tetrahydrodipicolinate synthase: dapA (QEN71_05940), QEN71_11050, dapA (QEN71_20635), dapA (QEN71_30490), QEN71_34270, QEN71_35835, QEN71_35885, QEN71_39620, QEN71_41280.
* 5-Hydroxyectoine <=> (2S,3S)-2-Acetamido-3-hydroxy-4-aminobutyrate. 5-Hydroxyectoine + H2O <=> (2S,3S)-2-Acetamido-3-hydroxy-4-aminobutyrate (R13638, EC 3.5.4.44). Catalysed by ectoine hydrolase: doeA.
* (2S,3S)-2-Acetamido-3-hydroxy-4-aminobutyrate <=> 4-Amino-L-allothreonine. (2S,3S)-2-Acetamido-3-hydroxy-4-aminobutyrate + H2O <=> 4-Amino-L-allothreonine + Acetate (R13639, EC 3.5.1.125). Catalysed by N2-acetyl-L-2,4-diaminobutanoate deacetylase: doeB, QEN71_40240, QEN71_40290.
* 2-Oxohept-3-enedioate <=> 2,4-Dihydroxyhept-2-enedioate. 2-Oxohept-3-enedioate + H2O <=> 2,4-Dihydroxyhept-2-enedioate (R04132, EC 4.2.1.-). Catalysed by 2-oxo-hept-3-ene-1,7-dioate hydratase: hpaH (QEN71_12050), hpaH (QEN71_34395).
* Pimeloyl-CoA <=> 6-Carboxyhex-2-enoyl-CoA. Pimeloyl-CoA + NAD+ <=> 6-Carboxyhex-2-enoyl-CoA + NADH + H+ (R05311, EC 1.3.1.62). Catalysed by pimeloyl-CoA dehydrogenase large subunit: QEN71_24060; pimeloyl-CoA dehydrogenase small subunit: QEN71_08250, QEN71_24055.
* 3-Hydroxypimeloyl-CoA <=> 3-Oxopimeloyl-CoA. 3-Hydroxypimeloyl-CoA + NAD+ <=> 3-Oxopimeloyl-CoA + NADH + H+ (R05305, EC 1.1.1.35). Catalysed by 3-hydroxyacyl-CoA dehydrogenase: QEN71_02065, QEN71_21885, QEN71_29940.
* 3-Oxopimeloyl-CoA <=> Glutaryl-CoA. 3-Oxopimeloyl-CoA + CoA <=> Glutaryl-CoA + Acetyl-CoA (R05586, EC 2.3.1.16). Catalysed by acetyl-CoA acyltransferase: QEN71_21875, QEN71_02070.
* Dimethylamine <=> Methylamine. Dimethylamine + H2O + Electron-transferring flavoprotein <=> Methylamine + Formaldehyde + Reduced electron-transferring flavoprotein (R01588, EC 1.5.8.1). Catalysed by dimethylamine/trimethylamine dehydrogenase: QEN71_34155.
* Trimethylamine <=> Dimethylamine. Trimethylamine + H2O + Electron-transferring flavoprotein <=> Dimethylamine + Formaldehyde + Reduced electron-transferring flavoprotein (R02511, EC 1.5.8.2). Catalysed by dimethylamine/trimethylamine dehydrogenase: QEN71_34155.
* Xanthine <=> Urate. Xanthine + NAD+ + H2O <=> Urate + NADH + H+ (R02103, EC 1.17.1.4). Catalysed by xanthine dehydrogenase YagR molybdenum-binding subunit: QEN71_12360, QEN71_20610; xanthine dehydrogenase YagS FAD-binding subunit: QEN71_12365, QEN71_20615; xanthine dehydrogenase small subunit: xdhA (QEN71_03920), xdhA (QEN71_26080); xanthine dehydrogenase large subunit: xdhB (QEN71_03915), xdhB (QEN71_26075); xanthine dehydrogenase YagT iron-sulfur-binding subunit: QEN71_12370, QEN71_20620.
* 5-Hydroxyisourate <=> 5-Hydroxy-2-oxo-4-ureido-2,5-dihydro-1H-imidazole-5-carboxylate. 5-Hydroxyisourate + H2O <=> 5-Hydroxy-2-oxo-4-ureido-2,5-dihydro-1H-imidazole-5-carboxylate (R06601, EC 3.5.2.17). Catalysed by 5-hydroxyisourate hydrolase: uraH (QEN71_07045).
* (S)-Allantoin <=> Allantoate. (S)-Allantoin + H2O <=> Allantoate (R02425, EC 3.5.2.5). Catalysed by allantoinase: puuE (QEN71_07020).
* Allantoate <=> (S)-Ureidoglycolate + Urea. Allantoate + H2O <=> (S)-Ureidoglycolate + Urea (R02422, EC 3.5.3.4). Catalysed by allantoicase: alc (QEN71_07030), alc (QEN71_26985).
* Urea <=> HCO3- + Ammonia. Urea + 2 H2O <=> HCO3- + 2 Ammonia (R13420, EC 3.5.1.5). Catalysed by urease subunit alpha: ureC (QEN71_25375); urease subunit beta: QEN71_25370; urease subunit gamma: ureA (QEN71_25365).
* Ammonia <=> L-Glutamine. ATP + L-Glutamate + Ammonia <=> ADP + Orthophosphate + L-Glutamine (R00253, EC 6.3.1.2). Catalysed by glutamine synthetase: glnA (QEN71_05665), QEN71_09495, QEN71_12935, glnT (QEN71_33945), QEN71_42525.
* (S)-Allantoin <=> (R)(-)-Allantoin (R03925, EC 5.1.99.3). Catalysed by allantoin racemase: QEN71_07015.
* Acrylic acid <=> Acrylamide. Acrylic acid + Ammonia <=> Acrylamide + H2O (R05551, EC 3.5.1.4). Catalysed by amidase: QEN71_00590, QEN71_07500, QEN71_09600, QEN71_21050, QEN71_34420.
* Acrylamide <=> Acrylonitrile. Acrylamide <=> Acrylonitrile + H2O (R05379, EC 4.2.1.84). Catalysed by nitrile hydratase subunit alpha: nthA (QEN71_20575); nitrile hydratase subunit beta: nthB (QEN71_20580).
* Sulfate <=> Adenylyl sulfate. ADP + Sulfate <=> Orthophosphate + Adenylyl sulfate (R00530, EC 2.7.7.5). Catalysed by sulfate adenylyltransferase (ADP) / ATP adenylyltransferase: QEN71_33095.
* O-Succinyl-L-homoserine + Hydrogen sulfide <=> L-Homocysteine + Succinate (R01288, EC 2.5.1.-). Catalysed by O-succinylhomoserine sulfhydrylase: QEN71_17685.
* 3-Oxoadipate <=> 2-Maleylacetate. 3-Oxoadipate + NAD+ <=> 2-Maleylacetate + NADH + H+ (R02988, EC 1.3.1.32). Catalysed by maleylacetate reductase: QEN71_38165.
* 3-Oxoadipate <=> 2-Maleylacetate. 3-Oxoadipate + NADP+ <=> 2-Maleylacetate + NADPH + H+ (R02989, EC 1.3.1.32). Catalysed by maleylacetate reductase: QEN71_38165.
* 3-Oxoadipate <=> 3-Oxoadipyl-CoA. Succinyl-CoA + 3-Oxoadipate <=> Succinate + 3-Oxoadipyl-CoA (R02990, EC 2.8.3.6). Catalysed by 3-oxoadipate CoA-transferase, alpha subunit: QEN71_18090; 3-oxoadipate CoA-transferase, beta subunit: QEN71_18095.
* Methanethiol <=> Hydrogen sulfide. Methanethiol + Oxygen + H2O <=> Hydrogen sulfide + Formaldehyde + Hydrogen peroxide (R01851, EC 1.8.3.4). Catalysed by methanethiol oxidase: QEN71_16675.
* Anthranilate <=> Anthraniloyl-CoA. ATP + Anthranilate + CoA <=> AMP + Diphosphate + Anthraniloyl-CoA (R00982, EC 6.2.1.32). Catalysed by 2-aminobenzoate-CoA ligase: QEN71_16080.
* Anthraniloyl-CoA <=> 2-Amino-5-oxocyclohex-1-enecarbonyl-CoA. Anthraniloyl-CoA + Oxygen + 2 NADH + 2 H+ <=> 2-Amino-5-oxocyclohex-1-enecarbonyl-CoA + H2O + 2 NAD+ (R03998, EC 1.14.13.40). Catalysed by anthraniloyl-CoA monooxygenase: QEN71_16045.
* Anthraniloyl-CoA <=> 2-Amino-5-oxocyclohex-1-enecarbonyl-CoA. Anthraniloyl-CoA + Oxygen + 2 NADPH + 2 H+ <=> 2-Amino-5-oxocyclohex-1-enecarbonyl-CoA + H2O + 2 NADP+ (R03999, EC 1.14.13.40). Catalysed by anthraniloyl-CoA monooxygenase: QEN71_16045.
* Nitrogen <=> Ammonia. 16 ATP + Nitrogen + 8 Reduced ferredoxin + 8 H+ + 16 H2O <=> 16 Orthophosphate + 16 ADP + 8 Oxidized ferredoxin + 2 Ammonia + Hydrogen (R05185, EC 1.18.6.1). Catalysed by nitrogenase molybdenum-iron protein alpha chain: nifD; nitrogenase iron protein NifH: nifH; nitrogenase molybdenum-iron protein beta chain: nifK.
* Thiosulfate <=> Sulfite. Thiosulfate + Cyanide ion <=> Sulfite + Thiocyanate (R01931, EC 2.8.1.1). Catalysed by thiosulfate/3-mercaptopyruvate sulfurtransferase: QEN71_15255.
* Parapyruvate <=> Pyruvate. Parapyruvate <=> 2 Pyruvate (R00008, EC 4.1.3.17). Catalysed by 4-hydroxy-4-methyl-2-oxoglutarate aldolase: ligK (QEN71_19625), ligK (QEN71_33640).
* Carbamoyl phosphate <=> Ammonia + CO2. ATP + Ammonia + HCO3- <=> ADP + Carbamoyl phosphate + H2O (R00150, EC 2.7.2.2). Catalysed by carbamate kinase: arcC (QEN71_33040).
* D-Glucose 1-phosphate <=> UDP-glucose. UTP + D-Glucose 1-phosphate <=> Diphosphate + UDP-glucose (R00289, EC 2.7.7.9). Catalysed by UTP--glucose-1-phosphate uridylyltransferase: galU (QEN71_05100), galU (QEN71_21635), galU (QEN71_26400), galU (QEN71_40765).
* UDP-glucose <=> UDP-glucuronate. UDP-glucose + H2O + 2 NAD+ <=> UDP-glucuronate + 2 NADH + 2 H+ (R00286, EC 1.1.1.22). Catalysed by UDPglucose 6-dehydrogenase: QEN71_04115, QEN71_08435, QEN71_21730.
* 4-Carboxy-4-hydroxy-2-oxoadipate <=> Pyruvate + Oxaloacetate. 4-Carboxy-4-hydroxy-2-oxoadipate <=> Oxaloacetate + Pyruvate (R00350, EC 4.1.3.17). Catalysed by 4-hydroxy-4-methyl-2-oxoglutarate aldolase: ligK.
* O-Phospho-L-serine <=> L-Serine. O-Phospho-L-serine + H2O <=> L-Serine + Orthophosphate (R00582, EC 3.1.3.3). Catalysed by phosphoserine phosphatase: serB (QEN71_22155).
* (R)-Lactate <=> Pyruvate. (R)-Lactate + NAD+ <=> Pyruvate + NADH + H+ (R00704, EC 1.1.1.28). Catalysed by D-lactate dehydrogenase: QEN71_26125.
* Ethanol <=> Acetaldehyde. Ethanol + NADP+ <=> Acetaldehyde + NADPH + H+ (R00746, EC 1.1.1.2). Catalysed by alcohol dehydrogenase (NADP+): QEN71_19855; alcohol dehydrogenase (NADP+): QEN71_08075.
* Ethanol <=> Acetaldehyde. Ethanol + NAD+ <=> Acetaldehyde + NADH + H+ (R00754, EC 1.1.1.1). Catalysed by S-(hydroxymethyl)glutathione dehydrogenase / alcohol dehydrogenase: QEN71_02555; alcohol dehydrogenase, propanol-preferring: QEN71_37205.
* D-Fructose 1-phosphate <=> Glycerone phosphate. D-Fructose 1-phosphate <=> Glycerone phosphate + D-Glyceraldehyde (R02568, EC 4.1.2.13). Catalysed by fructose-bisphosphate aldolase, class I: QEN71_13015; fructose-bisphosphate aldolase, class II: fba.
* alpha-D-Glucose <=> beta-D-Glucose (R01602, EC 5.1.3.3). Catalysed by aldose 1-epimerase: QEN71_00550, QEN71_25880, QEN71_27065, QEN71_38740.
* D-Glucono-1,5-lactone <=> D-Gluconic acid. D-Glucono-1,5-lactone + H2O <=> D-Gluconic acid (R01519, EC 3.1.1.17). Catalysed by gluconolactonase: QEN71_18015.
* beta-D-Glucose <=> beta-D-Glucose 6-phosphate. ATP + beta-D-Glucose <=> ADP + beta-D-Glucose 6-phosphate (R01600, EC 2.7.1.2). Catalysed by glucokinase: QEN71_03320.
* beta-D-Glucose <=> beta-D-Glucose 6-phosphate. Polyphosphate + beta-D-Glucose <=> Polyphosphate + beta-D-Glucose 6-phosphate (R02187, EC 2.7.1.63). Catalysed by polyphosphate glucokinase: QEN71_25965.
* alpha-D-Glucose <=> alpha-D-Glucose 6-phosphate. ATP + alpha-D-Glucose <=> ADP + alpha-D-Glucose 6-phosphate (R01786, EC 2.7.1.2). Catalysed by glucokinase: QEN71_03320.
* alpha-D-Glucose <=> alpha-D-Glucose 6-phosphate. Polyphosphate + alpha-D-Glucose <=> Polyphosphate + alpha-D-Glucose 6-phosphate (R02189, EC 2.7.1.63). Catalysed by polyphosphate glucokinase: QEN71_25965.
* D-Glucose 1-phosphate <=> alpha-D-Glucose 6-phosphate (R00959, EC 5.4.2.2). Catalysed by phosphomannomutase / phosphoglucomutase: QEN71_25410.
* Butanoyl-CoA <=> Crotonoyl-CoA. Butanoyl-CoA + FAD <=> FADH2 + Crotonoyl-CoA (R01175, EC 1.3.8.1). Catalysed by butyryl-CoA dehydrogenase: QEN71_01115, QEN71_06635.
* myo-Inositol <=> 2,4,6/3,5-Pentahydroxycyclohexanone. myo-Inositol + NAD+ <=> 2,4,6/3,5-Pentahydroxycyclohexanone + NADH + H+ (R01183, EC 1.1.1.18). Catalysed by myo-inositol 2-dehydrogenase / D-chiro-inositol 1-dehydrogenase: iolG (QEN71_05085), QEN71_05090.
